YH_bin_27_pep (JianfengLiu1/Biohydrogen_GEMs_iMeta): genome-scale metabolic model of an organism or community that the file does not name
File YH_bin_27_pep.xml in the GitHub repository JianfengLiu1/Biohydrogen_GEMs_iMeta.

The model has 1139 reactions, 810 metabolites and 371 genes. Metabolites by compartment: cytosol 567, extracellular space 131, periplasm 112.
The model file names no subsystems; reactions are grouped by the subsystem or pathway that their identifiers have in BiGG, VMH, KEGG or MetaCyc, so a group may be only a fragment of its pathway.

Subsystems (reactions, genes):
- Exchange and demand reactions: 132, 0
- Nucleotide Salvage Pathway: 74, 32
- Cofactor and Prosthetic Group Biosynthesis: 72, 49
- Transport, Inner Membrane: 69, 19
- Glycerophospholipid metabolism: 65, 9
- Transport: 62, 31
- Alternate Carbon Metabolism: 47, 30
- Cell Envelope Biosynthesis: 37, 22
- Transport, Outer Membrane Porin: 31, 0
- Membrane Lipid Metabolism: 28, 5
- Murein Recycling: 27, 14
- Transport, extracellular: 26, 12
- Purine and Pyrimidine Biosynthesis: 24, 24
- Inorganic Ion Transport and Metabolism: 20, 12
- Reactions with no subsystem: 19, 5
- Arginine and proline metabolism: 17, 8
- Nucleotide Metabolism: 16, 8
- Glycolysis / Gluconeogenesis: 16, 22
- Histidine metabolism: 15, 11
- Amino Acid Metabolism: 14, 4
- Valine, leucine, and isoleucine metabolism: 13, 4
- Methionine Metabolism: 13, 8
- Tyrosine, Tryptophan, and Phenylalanine Metabolism: 13, 4
- Threonine and Lysine Metabolism: 11, 6
- Folate Metabolism: 11, 12
- Pyruvate metabolism: 9, 9
- Citric Acid Cycle: 9, 12
- Glycine and Serine Metabolism: 9, 9
- Alanine and Aspartate Metabolism: 9, 10
- Pentose phosphate pathway: 9, 6
- Transport, Outer Membrane: 8, 2
- Murein Biosynthesis: 8, 6
- Lipids: 7, 4
- Fatty Acid Degradation: 7, 2
- Cysteine Metabolism: 7, 8
- Oxidative Phosphorylation: 7, 7
- Glutamate metabolism: 7, 8
- Purine metabolism: 6, 3
- Fatty Acid Metabolism: 6, 0
- Nucleotides: 5, 3
- Aromatic Compound degradation: 5, 0
- Nitrogen metabolism: 5, 5
- Cofactor and Prosthetic Group Metabolism: 5, 5
- Butanoate metabolism: 4, 5
- Transport, ABC system: 4, 2
- Heavy Metal Tolerance: 4, 1
- Folate biosynthesis: 4, 1
- Pyrimidine metabolism: 4, 3
- Transport, solvent extrusion: 4, 5
- Fatty acid synthesis: 4, 4
- Vitamins and Cofactor Biosynthesis: 4, 3
- Anaplerotic Reactions: 4, 3
- Lipid Metabolism: 3, 1
- Glycine, serine and threonine metabolism: 3, 6
- Terpenoid backbone biosynthesis: 3, 2
- Fatty acid activation: 3, 1
- Valine, leucine and isoleucine degradation: 3, 2
- Channel-type facilitator: 3, 4
- Tryptophan metabolism: 3, 2
- Cell Wall/Membrane/Envelope Metabolism: 3, 2
- Stickland Reaction: 3, 2
- PHAs Metabolism: 3, 1
- Secondary transporters: 2, 2
- Propanoate metabolism: 2, 2
- Purine metabolism (De novo): 2, 2
- ATP-driven transport: 2, 4
- Glyoxylate and dicarboxylate metabolism: 2, 3
- Fructose and mannose metabolism: 2, 2
- Glyoxylate Metabolism: 2, 1
- Transport of unknown mechanism: 2, 0
- Amino acids and related molecules: 2, 2
- Starch and sucrose metabolism: 2, 1
- Oxidoreduction of electron transfer metabolites: 2, 2
- Biomass and maintenance functions: 2, 2
- TCA cycle: 2, 3
- Selenoamino acid metabolism: 2, 1
- Aminosugar metabolism: 2, 2
- Lysine biosynthesis: 2, 0
- Phenylalanine, tyrosine and tryptophan biosynthesis: 2, 0
- Pantothenate and CoA biosynthesis: 1, 1
- PHB byosynthesis: 1, 0
- Energy Production and Conversion: 1, 1
- Alternate Carbon, Butanediol Metabolism: 1, 2
- Thiamine metabolism: 1, 1
- Coenzymes and prosthetic groups: 1, 1
- IMP Biosynthesis: 1, 1
- Carbohydrate Metabolism: 1, 1
- Nicotinate and nicotinamide metabolism: 1, 1
- ROS Detoxification: 1, 1
- Alternate Carbon and Nitrogen source, D Amino acids Metabolism: 1, 1
- Energy Metabolism: 1, 2
- Methane metabolism: 1, 1
- Galactose metabolism: 1, 1
- One carbon pool by folate: 1, 1
- Glutathione metabolism: 1, 1
- Nitrite metabolism: 1, 1
- Sulfite metabolism: 1, 0
- Fatty acid elongation: 1, 3
- Alternate Carbon and Nitrogen source, Dipeptide Metabolism: 1, 0
- Lysine metabolism: 1, 1
- Inositol phosphate metabolism: 1, 1
- Cofactor biosynthesis: Folate biosynthesis: 1, 1
- beta-Alanine metabolism: 1, 1
- Other: 1, 0
- Vitamin B6 metabolism: 1, 0
- Sulfur metabolism: 1, 0
- Central Metabolism: 1, 1
- CoA Biosynthesis: 1, 1
- Nucleotides and nucleic acids: 1, 1
- Translation: 1, 1
- Glycogen and sucrose metabolism: 1, 1
- Alanine, aspartate and glutamate metabolism: 1, 0
- Phosphate and sulfur: 1, 0
- Amino sugar and nucleotide sugar metabolism: 1, 0
- Wood Ljungadhl Pathway: 1, 0
- Arginine and proline metabolism;Urea cycle and metabolism of amino groups: 1, 0
- Cofactor and Prosthetic Group Biosynthesis, Thiamine Metabolism: 1, 0
- Intracellular demand: 1, 0

Biomass reaction Biomass reaction: 0.000223 10-Formyltetrahydrofolate + 0.513689 L-Alanine + 0.000223 S-Adenosyl-L-methionine + 0.295792 L-Arginine + 0.241055 L-Asparagine + 0.241055 L-Aspartate + 54.1248 ATP + 0.005205 Calcium + 0.005205 Chloride + 0.000576 Coenzyme A + 0.0001 Co2+ + 0.133508 CTP + 0.000709 Copper + 0.09158 L-Cysteine + 0.026166 DATP + 0.027017 DCTP + 0.027017 DGTP + 0.026166 DTTP + 0.000223 Flavin adenine dinucleotide oxidized + 0.006715 Fe2+ + 0.007808 Iron (Fe3+) + 0.26316 L-Glutamine + 0.26316 L-Glutamate + 0.612638 Glycine + 0.215096 GTP + 48.6015 H2O + 0.094738 L-Histidine + 0.290529 L-Isoleucine + 0.195193 Potassium + 0.450531 L-Leucine + 0.343161 L-Lysine + 0.153686 L-Methionine + 0.008675 Magnesium + 0.000223 5,10-Methylenetetrahydrofolate + 0.000691 Manganese + 0.0001 Menaquinol 8 + 0.001831 Nicotinamide adenine dinucleotide + 0.000447 Nicotinamide adenine dinucleotide phosphate + 0.185265 L-Phenylalanine + 0.221055 L-Proline + 0.000223 Pyridoxal 5'-phosphate + 0.000223 Riboflavin C17H20N4O6 + 0.215792 L-Serine + 0.004338 Sulfate + 0.000223 5,6,7,8-Tetrahydrofolate + 0.000223 Thiamine diphosphate + 0.253687 L-Threonine + 0.056843 L-Tryptophan + 0.137896 L-Tyrosine + 0.1 Undecaprenyl-diphospho-N-acetylmuramoyl-(N-acetylglucosamine)-L-ala-D-glu-meso-2,6-diaminopimeloyl-D-ala-D-ala + 0.144104 UTP + 0.423162 L-Valine + 0.000341 Zinc => 53.95 ADP + 53.95 H+ + 53.9457 Phosphate + 0.773903 Diphosphate